L-lysine biosynthesis III in an organism or community that the file does not name
Subsystem of GCA_030296915.1 (dienerlab/2026_strain_course), a genome-scale metabolic model of an organism or community that the file does not name. It holds 8 reactions and 5 genes.

1. meso-2,6-diaminoheptanedioate carboxy-lyase (L-lysine-forming), EC 4.1.1.20
   H+ + meso-2,6-Diaminopimelate -> CO2 + L-Lysine  (cytosol)
   KEGG R00451; MetaNetX MNXR97141

2. ATP:L-aspartate 4-phosphotransferase, EC 2.7.2.4
   ATP + L-Aspartate <-> ADP + 4-Phospho-L-aspartate  (cytosol)
   Genes: AP028031_1_2304
   KEGG R00480; MetaNetX MNXR96085

3. L-Aspartate-4-semialdehyde:NADP+ oxidoreductase (phosphorylating), EC 1.2.1.11
   Phosphate + NADP + L-Aspartate4-semialdehyde <-> H+ + NADPH + 4-Phospho-L-aspartate  (cytosol)
   Genes: AP028031_1_1591
   KEGG R02291; MetaNetX MNXR96039

4. L-Aspartate-4-semialdehyde hydro-lyase (adding pyruvate and cyclizing), EC 4.3.3.7
   Pyruvate + L-Aspartate4-semialdehyde -> H2O + H+ + (2S,4S)-4-Hydroxy-2,3,4,5-tetrahydrodipicolinate  (cytosol)
   Genes: AP028031_1_1702

5. 2,3,4,5-Tetrahydrodipicolinate:NAD+ oxidoreductase, EC 1.17.1.8
   H+ + NADH + (2S,4S)-4-Hydroxy-2,3,4,5-tetrahydrodipicolinate -> H2O + NAD + tetrahydrodipicolinate  (cytosol)
   Genes: AP028031_1_1701

6. 2,3,4,5-Tetrahydrodipicolinate:NADP+ oxidoreductase, EC 1.17.1.8
   H+ + NADPH + (2S,4S)-4-Hydroxy-2,3,4,5-tetrahydrodipicolinate -> H2O + NADP + tetrahydrodipicolinate  (cytosol)
   Genes: AP028031_1_1701

7. meso-2,6-diaminoheptanedioate:NADP+ oxidoreductase (deaminating), EC 1.4.1.16
   H2O + NADP + meso-2,6-Diaminopimelate <-> H+ + NH3 + NADPH + L-2-Amino-6-oxopimelate  (cytosol)
   Genes: AP028031_1_1353
   KEGG R02755; MetaNetX MNXR107706

8. rxn03012, EC 3.5.99.-
   L-2-Amino-6-oxopimelate -> H2O + H+ + tetrahydrodipicolinate  (cytosol)
   KEGG R04336; MetaNetX MNXR108820